One subsystem of C_symbiosum (DriesClose/Validation-PaRMMoSaHN), a genome-scale metabolic model of an organism or community that the file does not name: 3 reactions and 3 genes.

- MTTL + O-Acetyl-L-homoserine -> H+ + L-Methionine + Acetate in the cytosol. O-acetyl-L-homoserine:methanethiol 3-amino-3-carboxypropyltransferase (EC 2.5.1.49), encoded by NOEMGP_01710. KEGG R00651; MetaNetX MNXR95634.
- O-Acetyl-L-homoserine + H2S -> Acetate + Homocysteine in the cytosol. O-acetyl-L-homoserine:hydrogen sulfide S-(3-amino-3-carboxypropyl)transferase (EC 2.5.1.49), encoded by NOEMGP_01710. KEGG R01287; MetaNetX MNXR95631.
- O-Acetyl-L-serine + H2S2O3 + trdrd -> H+ + Acetate + L-Cysteine + Sulfite + trdox in the cytosol. O3-acetyl-L-serine:thiosulfate 2-amino-2-carboxyethyltransferase (reducing, L-cysteine-forming) (EC 2.5.1.49), encoded by NOEMGP_01710 or NOEMGP_05160 or NOEMGP_13155. KEGG R04859; MetaNetX MNXR95636.

Genes: NOEMGP_01710, NOEMGP_05160, NOEMGP_13155

Subsystem: L-homocysteine biosynthesis